One subsystem of . (ModelSEED/MicrobiomeNotebooks), a genome-scale metabolic model of Segatella copri DSM 18205: 12 reactions and 9 genes.
The model file names no subsystems; reactions are grouped by the subsystem or pathway that their identifiers have in BiGG, VMH, KEGG or MetaCyc, so a group may be only a fragment of its pathway.

reaction | equation | compartment | EC | gene rule | PMID
ATP:pantothenate 4'-phosphotransferase | ATP + PAN => ADP + H+ + 4-phosphopantothenate | cytosol | 2.7.1.33 | IHFGKI_06560 | -
(R)-4'-Phosphopantothenate:L-cysteine ligase | CTP + L-Cysteine + 4-phosphopantothenate => PPi + CMP + 2 H+ + (R)-4'-Phosphopantothenoyl-L-cysteine | cytosol | 6.3.2.5 | IHFGKI_04585 | -
N-[(R)-4'-Phosphopantothenoyl]-L-cysteine carboxy-lyase | H+ + (R)-4'-Phosphopantothenoyl-L-cysteine => CO2 + Phosphopantetheine | cytosol | 4.1.1.36 | IHFGKI_04585 | -
ATP:pantetheine-4'-phosphate adenylyltransferase | ATP + Phosphopantetheine => PPi + Dephospho-CoA | cytosol | 2.7.7.3 | IHFGKI_12505 | -
ATP:dephospho-CoA 3'-phosphotransferase | ATP + Dephospho-CoA => ADP + CoA + H+ | cytosol | 2.7.1.24 | IHFGKI_05805 or IHFGKI_07595 or IHFGKI_10965 | -
(R)-4'-Phosphopantothenate:L-cysteine ligase | ATP + L-Cysteine + 4-phosphopantothenate => PPi + AMP + 2 H+ + (R)-4'-Phosphopantothenoyl-L-cysteine | cytosol | 6.3.2.5, 6.3.2.51 | IHFGKI_04585 | -
(R)-Pantoate:NADP+ 2-oxidoreductase | NADP + Pantoate <=> NADPH + H+ + 2-Dehydropantoate | cytosol | 1.1.1.169 | IHFGKI_07265 | -
5,10-Methylenetetrahydrofolate:3-methyl-2-oxobutanoate hydroxymethyltransferase | H2O + 3-Methyl-2-oxobutanoate + 5-10-Methylenetetrahydrofolate <=> Tetrahydrofolate + 2-Dehydropantoate | cytosol | 2.1.2.11 | IHFGKI_04110 | -
ATP:pantothenate 4'-phosphotransferase | ATP + Pantetheine => ADP + H+ + Phosphopantetheine | cytosol | 2.7.1.33, 2.7.1.34 | IHFGKI_06560 | -
2,3-Dihydroxy-3-methylbutanoate:NADP+ oxidoreductase (isomerizing) | NADPH + H+ + ALCTT <=> NADP + 2,3-Dihydroxy-isovalerate | cytosol | 1.1.1.86 | IHFGKI_07265 | -
2,3-Dihydroxy-3-methylbutanoate hydro-lyase | 2,3-Dihydroxy-isovalerate => H2O + 3-Methyl-2-oxobutanoate | cytosol | 4.2.1.9 | IHFGKI_07285 | -
CoA:apo-[acyl-carrier-protein] pantetheinephosphotransferase | CoA + apo-ACP => Adenosine 3-5-bisphosphate + ACP | cytosol | 2.7.8.-, 2.7.8.7 | - | -

Subsystem: Pantothenate and CoA biosynthesis